Lactobacillus sakei strain FAM18311 (Tjmoutinho/Lactobacillus): Exchange and demand reactions
Organism: Latilactobacillus sakei
94 reactions.

Boundary reactions, extracellular, both ways: L-methionine R-oxide; Pb; L-alanylglycine; ala-L-Thr-L; ala-L-glu-L; Salicin; Cd2+; GLUM; D-Fructose; H2O; L-Glutamate; Na+; Cu2+; H+; L-Arabinose; D-Mannitol; Cys-Gly; GLCN; L-Arginine; Ornithine; Maltose; Glycerol; Gly-Met; Phosphate; L-Methionine; Choline sulfate; Zn2+; Choline; ala-L-asp-L; Sucrose; Dulcose; Gly-Phe; L-Serine; Xylose; D-Methionine; N-Acetyl-D-glucosamine; Butyro-betaine; Gly-Cys; Ursin; XAN; Gly-Gln; Allantoin; Sorbitol; Galactose; Cytosine; Mg; D-Mannose; Thiamin; L-Lysine; BET; Gly-Tyr; fe3; Mn2+; Co2+; ARSENOBETAINE; L-Methionine S-oxide; Hg2+; Ala-Leu; gly-asp-L; D-Glucose; TRHL; D-Ribose; HYXN; crotonobetaine; gly-pro-L; Gly-Leu; BIOT; O2; gly-glu-L; Ala-Gln; Uracil; met-L-ala-L; gly-asn-L; K+; Ala-His; CELB; CO2; Sulfate; ocdca; Folate; L-Valine; Cl-; CoA; Menaquinone 7; NADP; Spermidine; Putrescine; L-Tryptophan; Ca2+; Heme; meso-2,6-Diaminopimelate; Riboflavin; L-Isoleucine.
Boundary reactions, cytosol, both ways: Biomass.